A KEGG organism pathway
Organism: Borrelia tanukii (Prokaryotes > Bacteria > Spirochaetota > Borreliella)
The steps and any description are KEGG's general ones. This genome's genes are matched to them by orthology.
Only part of this genome's gene assignments is listed here.

Reaction sequence 1 (genes listed for only part of it):
Step 1: beta-D-Glucose 6-phosphate <=> D-Glucono-1,5-lactone 6-phosphate. beta-D-Glucose 6-phosphate + NADP+ <=> D-Glucono-1,5-lactone 6-phosphate + NADPH + H+ (R02736, EC 1.1.1.363, 1.1.1.49). Catalysed by glucose-6-phosphate 1-dehydrogenase: zwf (QIA26_03720). Alternatively: beta-D-Glucose 6-phosphate + NAD+ <=> D-Glucono-1,5-lactone 6-phosphate + NADH + H+ (R10907, EC 1.1.1.363). Catalysed by glucose-6-phosphate 1-dehydrogenase: zwf.
Step 2: D-Glucono-1,5-lactone 6-phosphate <=> 6-Phospho-D-gluconate. Reaction R02035.
Step 3: 6-Phospho-D-gluconate <=> D-Ribulose 5-phosphate. 6-Phospho-D-gluconate + NADP+ <=> D-Ribulose 5-phosphate + CO2 + NADPH + H+ (R01528, EC 1.1.1.44). Catalysed by 6-phosphogluconate dehydrogenase: gnd (QIA26_03305). Alternatively: 6-Phospho-D-gluconate + NAD+ <=> D-Ribulose 5-phosphate + CO2 + NADH + H+ (R10221, EC 1.1.1.343). Catalysed by 6-phosphogluconate dehydrogenase: gnd.

Reaction sequence 2 (genes listed for only part of it):
Step 1: D-Ribulose 5-phosphate + Formaldehyde <=> D-arabino-Hex-3-ulose 6-phosphate. Reaction R05338.
Step 2: D-arabino-Hex-3-ulose 6-phosphate <=> D-Fructose 6-phosphate. Reaction R05339.
Step 3: D-Fructose 6-phosphate <=> D-Fructose 1,6-bisphosphate. ATP + D-Fructose 6-phosphate <=> ADP + D-Fructose 1,6-bisphosphate (R00756, EC 2.7.1.11). Catalysed by 6-phosphofructokinase 1: QIA26_04180.
Step 4: D-Fructose 1,6-bisphosphate <=> D-Glyceraldehyde 3-phosphate. D-Fructose 1,6-bisphosphate <=> Glycerone phosphate + D-Glyceraldehyde 3-phosphate (R01068, EC 4.1.2.13). Catalysed by fructose-bisphosphate aldolase, class II: fbaA (QIA26_02720).

Further reactions:
- 3-Phospho-D-glyceroyl phosphate <=> D-Glyceraldehyde 3-phosphate. D-Glyceraldehyde 3-phosphate + Orthophosphate + NAD+ <=> 3-Phospho-D-glyceroyl phosphate + NADH + H+ (R01061, EC 1.2.1.12). Catalysed by glyceraldehyde 3-phosphate dehydrogenase (phosphorylating): gap (QIA26_00795).
- D-Glyceraldehyde 3-phosphate <=> Glycerone phosphate (R01015, EC 5.3.1.1). Catalysed by triosephosphate isomerase (TIM): tpiA (QIA26_00785).
- D-Erythrose 4-phosphate + Glycerone phosphate <=> Sedoheptulose 1,7-bisphosphate. Sedoheptulose 1,7-bisphosphate <=> Glycerone phosphate + D-Erythrose 4-phosphate (R01829, EC 4.1.2.13). Catalysed by fructose-bisphosphate aldolase, class II: fbaA.
- D-Ribose 5-phosphate <=> D-Ribulose 5-phosphate (R01056, EC 5.3.1.6). Catalysed by ribose 5-phosphate isomerase A: rpiA (QIA26_03825).
- Glycine <=> L-Serine. 5,10-Methylenetetrahydrofolate + Glycine + H2O <=> Tetrahydrofolate + L-Serine (R00945, EC 2.1.2.1). Catalysed by glycine hydroxymethyltransferase: glyA (QIA26_03510).
- 2-Phospho-D-glycerate <=> Phosphoenolpyruvate. 2-Phospho-D-glycerate <=> Phosphoenolpyruvate + H2O (R00658, EC 4.2.1.11). Catalysed by enolase 1/2/3: eno (QIA26_02170).
- Acetyl phosphate <=> Acetyl-CoA. Acetyl-CoA + Orthophosphate <=> CoA + Acetyl phosphate (R00230, EC 2.3.1.8). Catalysed by phosphate acetyltransferase: pta (QIA26_03450).
- Pyruvate <=> Phosphoenolpyruvate. ATP + Pyruvate <=> ADP + Phosphoenolpyruvate (R00200, EC 2.7.1.40). Catalysed by pyruvate kinase: pyk (QIA26_02225).
- L-Glutamate <=> L-Glutamyl-tRNA(Glu). tRNA(Glu) + L-Glutamate + ATP <=> L-Glutamyl-tRNA(Glu) + Diphosphate + AMP (R05578, EC 6.1.1.17). Catalysed by glutamyl-tRNA synthetase: gltX (QIA26_02335).
- Glycerone phosphate <=> Methylglyoxal. Glycerone phosphate <=> Methylglyoxal + Orthophosphate (R01016, EC 4.2.3.3). Catalysed by methylglyoxal synthase: mgsA (QIA26_02295).
- L-Serine <=> 5,10-Methylenetetrahydromethanopterin. L-Serine + 5,6,7,8-Tetrahydromethanopterin <=> 5,10-Methylenetetrahydromethanopterin + Glycine + H2O (R09099, EC 2.1.2.1). Catalysed by glycine hydroxymethyltransferase: glyA.
- 2-Phospho-D-glycerate <=> 3-Phospho-D-glycerate (R01518, EC 5.4.2.11). Catalysed by 2,3-bisphosphoglycerate-dependent phosphoglycerate mutase: gpmA (QIA26_03830).
- D-Glucose 1-phosphate <=> UDP-glucose. UTP + D-Glucose 1-phosphate <=> Diphosphate + UDP-glucose (R00289, EC 2.7.7.9). Catalysed by UTP--glucose-1-phosphate uridylyltransferase: QIA26_00530, QIA26_01535.
- D-Fructose 1-phosphate <=> Glycerone phosphate. D-Fructose 1-phosphate <=> Glycerone phosphate + D-Glyceraldehyde (R02568, EC 4.1.2.13). Catalysed by fructose-bisphosphate aldolase, class II: fbaA.
- D-Fructose <=> D-Fructose 1-phosphate. Protein N(pi)-phospho-L-histidine + D-Fructose <=> Protein histidine + D-Fructose 1-phosphate (R03232, EC 2.7.1.202). Catalysed by fructose PTS system EIIBC or EIIC component: QIA26_02520.

The pathway described above: Microbial metabolism in diverse environments - Borrelia tanukii
KEGG pathway batn01120
Class: Pathway map

Modules complete in this genome:
- Phosphate acetyltransferase-acetate kinase pathway, acetyl-CoA => acetate (M00579)
